2702.471 (emmamglass/bacterialvaginosis_interactions): Starch and sucrose metabolism
Organism: Gardnerella vaginalis
12 reactions and 13 genes.
The model file names no subsystems; reactions are grouped by the subsystem or pathway that their identifiers have in BiGG, VMH, KEGG or MetaCyc, so a group may be only a fragment of its pathway.
The model names genes by KEGG entries, such as gva:HMPREF0424_1298. These are probably homologs, not this organism's own genes.

1. 1,4-alpha-D-Glucan:orthophosphate alpha-D-glucosyltransferase, EC 2.4.1.1
   Glucose-1-phosphate + Amylose <=> Starch + Phosphate  (cytosol)
   Genes: gva:HMPREF0424_1298 or gvg:HMPREF0421_20237 or gva:HMPREF0424_1299 or gva:HMPREF0424_0023 or gvg:HMPREF0421_21288 or gva:HMPREF0424_0610 or gvg:HMPREF0421_21227

2. maltose glucohydrolase, EC 3.2.1.20
   Maltose + H2O <=> 2 ALPHA-D-GLUCOSE  (cytosol)
   Genes: psn:Pedsa_0519

3. R06088, EC 3.2.1.20, 3.2.1.26, 3.2.1.48
   H2O + Sucrose <=> FRUCTOSE + ALPHA-D-GLUCOSE  (cytosol)
   Genes: psn:Pedsa_0519

4. Isomaltose 6-alpha-D-glucanohydrolase, EC 3.2.1.10
   Brachiose + H2O <=> beta-D-Glucose + ALPHA-D-GLUCOSE  (cytosol)
   Genes: gva:HMPREF0424_1332

5. Cellobiose Glucohydrolase, EC 3.2.1.21
   CELB + H2O <=> 2 beta-D-Glucose  (cytosol)
   Genes: now:GBF35_11770

6. 1,4-beta-D-Glucan glucohydrolase, EC 3.2.1.74
   Cellohexaose + H2O <=> Cellopentaose + beta-D-Glucose  (cytosol)

7. 1,4-beta-D-Glucan glucohydrolase, EC 3.2.1.74
   Cellopentaose + H2O <=> Cellotetraose + D-Glucose  (cytosol)

8. D-Glucoside glucohydrolase, EC 3.2.1.21
   D-Glucoside + H2O <=> ROH + D-Glucose  (cytosol)
   Genes: now:GBF35_11770

9. 1,4-beta-D-Glucan glucohydrolase, EC 3.2.1.74
   Celloheptaose + H2O <=> Cellohexaose + D-Glucose  (cytosol)

10. Hexokinase, EC 2.7.1.1, 2.7.1.4
   ATP + FRUCTOSE <=> ADP + H+ + 6-O-phosphonato-beta-D-fructofuranose  (cytosol)
   Genes: gvh:HMPREF9231_0350

11. beta-D-Glucose 1-phosphate 1,6-phosphomutase, EC 5.4.2.6
   beta-D-Glucose 1-phosphate <=> beta-D-Glucose 6-phosphate  (cytosol)
   Genes: aarg:Aargi30884_05980

12. Maltose alpha-D-glucosylmutase, EC 5.4.99.16
   Maltose <=> TRHL  (cytosol)
   Genes: gva:HMPREF0424_1294

Genes: gva:HMPREF0424_1298, gvg:HMPREF0421_20237, gva:HMPREF0424_1299, gva:HMPREF0424_0023, gvg:HMPREF0421_21288, gva:HMPREF0424_0610, gvg:HMPREF0421_21227, psn:Pedsa_0519, now:GBF35_11770, gvh:HMPREF9231_0350, gva:HMPREF0424_1332, aarg:Aargi30884_05980, gva:HMPREF0424_1294